One subsystem of Reference model reut, a genome-scale metabolic model of Cupriavidus necator H16: 14 reactions and 12 genes.

reaction | equation | compartment | EC | gene rule | PMID
L-cysteine sulfinic acid desulfurase | 3-Sulfino-L-alanine + H+ -> L-Alanine + sulfur dioxide | cytosol | 4.1.1.12 | H16_A3009 | -
serine Oacetyltransferase | L-Serine + Acetyl-CoA <-> O-Acetyl-L-serine + CoA | cytosol | 2.3.1.30 | H16_A1216 | -
O-acetylhomoserine (thiol)-lyase | Thiosulfate + Reduced thioredoxin + O-Acetyl-L-serine -> Acetate + L-Cysteine + Sulfite + Oxidized thioredoxin + H+ | cytosol | 2.5.1.49 | (H16_A1313) or (H16_B2229) | -
cysteine synthase | Hydrogen sulfide + O-Acetyl-L-serine -> L-Cysteine + Acetate | cytosol | 2.5.1.47 | (H16_B2378) or (H16_A0807) or (H16_A1903) | -
cysteine synthase | O-Acetyl-L-serine + Thiosulfate -> Acetate + S-Sulfo-L-cysteine + H+ | cytosol | 2.5.1.47 | (H16_B2378) or (H16_A0807) or (H16_A1903) | -
cysteine synthase | Reduced thioredoxin + O-Acetyl-L-serine + Thiosulfate -> Acetate + Sulfite + H+ + Oxidized thioredoxin + L-Cysteine | cytosol | 2.5.1.47 | (H16_B2378) or (H16_A0807) or (H16_A1903) | -
cystathionine gamma-synthase | O-Acetyl-L-serine + Thiosulfate -> H+ + Acetate + S-Sulfo-L-cysteine | cytosol | 2.5.1.48 | H16_A2606 | -
L-serine dehydratase | L-Serine -> H2O + 2-Aminoacrylate Dehydroalanine | cytosol | 4.3.1.17 | H16_A3622 | -
cystathionine betalyase | L-Cystine + H2O -> Pyruvate + Thiocysteine + Ammonium | cytosol | 4.4.1.8 | H16_A1447 | -
L-lactate dehydrogenase | H+ + Mercaptopyruvate + Nicotinamide adenine dinucleotide -reduced -> NAD+ + 3-Mercaptolactate | cytosol | 1.1.1.27 | H16_A0666 | -
Sulfate adenyltransferase | Selenate + ATP <-> H+ + Adenylylselenate + Diphosphate | cytosol | 2.7.7.4 | - | -
aspartate aminotransferase | Mercaptopyruvate + L-Glutamate -> 2-Oxoglutarate + L-Cysteine | cytosol | 2.6.1.1 | H16_A2857 | -
aspartate aminotransferase | H+ + 2-Oxoglutarate + 3-Sulfino-L-alanine -> 3-Sulfinylpyruvate + L-Glutamate | cytosol | 2.6.1.1 | H16_A2857 | -
aspartate aminotransferase | 2-Oxoglutarate + L-Cysteate -> L-Glutamate + 3-Sulfopyruvate | cytosol | 2.6.1.1 | H16_A2857 | -

Genes: H16_A3009, H16_A2857, H16_A1216, H16_A3622, H16_A1447, H16_A1313, H16_B2229, H16_A0666, H16_B2378, H16_A0807, H16_A1903, H16_A2606

Subsystem: Cysteine Metabolism